Nucleotides and nucleic acids in an organism or community that the file does not name
Subsystem of GCF_019130895.1 (pascalaldo/bigg_models_data), a genome-scale metabolic model of an organism or community that the file does not name. It holds 7 reactions and 3 genes.
The model file names no subsystems; reactions are grouped by the subsystem or pathway that their identifiers have in BiGG, VMH, KEGG or MetaCyc, so a group may be only a fragment of its pathway.

- ATP + Deoxycytidine → ADP + DCMP + H+ in the cytosol. Deoxycytidine kinase (EC 2.7.1.145, 2.7.1.213, 2.7.1.74), encoded by CLOINNGCF_019130895_19880.
- GTP + NAD+ → GDP + H+ + NADP+ in the cytosol. NAD kinase  GTP (EC 2.7.1.23), encoded by CLOINNGCF_019130895_16310.
- DATP + NAD+ → DADP + H+ + NADP+ in the cytosol. NAD kinase  dATP (EC 2.7.1.23), encoded by CLOINNGCF_019130895_16310.
- DGTP + NAD+ → DGDP + H+ + NADP+ in the cytosol. NAD kinase  dGTP (EC 2.7.1.23), encoded by CLOINNGCF_019130895_16310.
- DCTP + NAD+ → DCDP + H+ + NADP+ in the cytosol. NAD kinase  dCTP (EC 2.7.1.23), encoded by CLOINNGCF_019130895_16310.
- DTTP + NAD+ → DTDP + H+ + NADP+ in the cytosol. NAD kinase  dTTP (EC 2.7.1.23), encoded by CLOINNGCF_019130895_16310.
- ATP + 2-(Formamido)-N1-(5-phospho-D-ribosyl)acetamidine → ADP + 5-amino-1-(5-phospho-D-ribosyl)imidazole + H+ + Phosphate in the cytosol. Phosphoribosylaminoimidazole synthetase (EC 6.3.3.1), encoded by CLOINNGCF_019130895_14930.

Genes: CLOINNGCF_019130895_19880, CLOINNGCF_019130895_16310, CLOINNGCF_019130895_14930